Universal-model-MNXref-balanced (pwendering/COMMIT): Reactions with no subsystem (part 71 of 79)
Organism: an organism or community that the file does not name
21233 reactions.

- H2O + formate + NADP(+) + 4,4-dimethyl-8,14-cholestadien-3beta-ol <-> O2 + NADPH + 3beta-hydroxylanost-8-en-32-al in the cytosol. MNXR144152_c, no gene assigned.
- H(+) + NADPH + 3alpha-hydroxy-5alpha-androstan-17-one <-> NADP(+) + androstan-3alpha,17beta-diol in the cytosol. MNXR144285_c, no gene assigned.
- D-arabinitol + NADP(+) <-> H(+) + NADPH + D-lyxose in the cytosol. MNXR144461_c, no gene assigned.
- D-xylulose <-> D-lyxose in the cytosol. MNXR141203_c, no gene assigned.
- D-arabinitol + NAD(+) <-> H(+) + NADH + D-lyxose in the cytosol. MNXR144463_c, no gene assigned.
- QH2 + NADP(+) <-> H(+) + NADPH + ubiquinone-2 in the cytosol. MNXR144731_c, no gene assigned.
- 3 H(+) [cytosol] + H2O [cytosol] + NADPH [cytosol] + CO2 [extracellular space] + MNXM145596 [extracellular space] <-> NADP(+) [cytosol] + hydrogencarbonate [cytosol] + 3 H(+) [extracellular space] + MNXM145595 [extracellular space]. MNXR101925_e, no gene assigned.
- H(+) + hydrogencarbonate <-> Carbonic acid in the cytosol. MNXR138494_c, no gene assigned.
- CO2 + H2O <-> Carbonic acid in the cytosol. MNXR138493_c, no gene assigned.
- H(+) + NADH + 3alpha-hydroxy-5alpha-androstan-17-one <-> androstan-3alpha,17beta-diol + NAD(+) in the cytosol. MNXR144284_c, no gene assigned.
- H(+) + NADH + phenanthrene + O2 <-> H2O + 9,10-epoxy-9,10-dihydrophenanthrene + NAD(+) in the cytosol. MNXR143555_c, no gene assigned.
- H2O + 9,10-epoxy-9,10-dihydrophenanthrene <-> (9S,10S)-9,10-dihydrophenanthrene-9,10-diol in the cytosol. MNXR143558_c, no gene assigned.
- H2O + 9-phenanthrol <-> (9S,10S)-9,10-dihydrophenanthrene-9,10-diol in the cytosol. MNXR111301_c, no gene assigned.
- 9-phenanthrol <-> 9,10-epoxy-9,10-dihydrophenanthrene in the cytosol. MNXR143617_c, no gene assigned.
- H(+) + NADH + (R)-lipoate <-> (R)-dihydrolipoate + NAD(+) in the cytosol. MNXR144009_c, no gene assigned.
- (R)-lipoate + D-ribose + arsenite <-> H(+) + ribose-1-arsenate + (R)-dihydrolipoate in the cytosol. MNXR144040_c, no gene assigned.
- (R)-lipoate + H2O + dGTP <-> GTP + (R)-dihydrolipoate in the cytosol. MNXR144371_c, no gene assigned.
- QH2 + NAD(+) <-> H(+) + NADH + ubiquinone-2 in the cytosol. MNXR144432_c, no gene assigned.
- H(+) + NADH + L-fructofuranose <-> L-mannitol + NAD(+) in the cytosol. MNXR144467_c, no gene assigned.
- H(+) + NADH + 4-oxo-L-proline <-> NAD(+) + cis-4-hydroxy-L-proline in the cytosol. MNXR144542_c, no gene assigned.
- H(+) + daidzein + H2O <-> (2R,3S)-2,4',7-trihydroxyisoflavanone in the cytosol. MNXR141216_c, no gene assigned.
- H(+) + FAD + MNXM9199 <-> FADH2 + MNXM9201 in the cytosol. MNXR143400_c, no gene assigned.
- 5-(methylthio)-2,3-dioxopentyl phosphate + H2O + O2 <-> 2 H(+) + CO + 3-(methylthio)propanoate + formate + phosphate in the cytosol. MNXR138247_c, no gene assigned.
- CO + H2O + O2 <-> CO2 + H2O2 in the cytosol. MNXR106447_c, no gene assigned.
- H(+) + CO + N-acetylanthranilate <-> 3-hydroxy-2-methyl-1H-quinolin-4-one + O2 in the cytosol. MNXR109360_c, no gene assigned.
- 2 H(+) + 2,5-diamino-6-ribosylamino-4(3H)pyrimidinone 5'-triphosphate + formate <-> H2O + formamidopyrimidine nucleoside triphosphate in the cytosol. MNXR138945_c, no gene assigned.
- H(+) + H2O + GTP <-> formamidopyrimidine nucleoside triphosphate in the cytosol. MNXR138935_c, no gene assigned.
- H(+) + diphosphate + formate + 2,5-Diamino-6-(5'-phosphoribosylamino)-4-pyrimidineone <-> 3 H2O + GTP in the cytosol. MNXR141834_c, no gene assigned.
- (R)-3-phenyllactate + O2 <-> 3-phenylpyruvate + H2O2 in the cytosol. MNXR144468_c, no gene assigned.
- AH2 + O2 + 5-HETE <-> H2O + A + (5S,11R)-dihydroxy-(6E,8Z,12E,14Z)-eicosatetraenoate in the cytosol. MNXR144289_c, no gene assigned.
- AH2 + O2 + 5-HETE <-> H2O + A + (5S,15S)-dihydroxy-(6E,8Z,11Z,13E)-eicosatetraenoate in the cytosol. MNXR144290_c, no gene assigned.
- AH2 + O2 + 5-HETE <-> H2O + A + (5S,15R)-dihydroxy-(6E,8Z,11Z,13E)-eicosatetraenoate in the cytosol. MNXR144291_c, no gene assigned.
- vitamin K epoxide + H2O + A <-> phylloquinone + AH2 + O2 in the cytosol. MNXR144583_c, no gene assigned.
- phylloquinone + AH2 <-> phylloquinol + A in the cytosol. MNXR144762_c, no gene assigned.
- compound 38297 + AH2 <-> 3 H(+) + A + hydrogen sulfide in the cytosol. MNXR144761_c, no gene assigned.
- H(+) + sulfite + 1,2-dihydroxynaphthalene-6-sulfonate + A <-> AH2 + O2 + naphthalene-2,6-disulfonate(2-) in the cytosol. MNXR144763_c, no gene assigned.
- QH2 + A <-> AH2 + ubiquinone-2 in the cytosol. MNXR144916_c, no gene assigned.
- dTDP-2,6-dideoxy-D-glycero-hex-2-enos-4-ulose <-> dTDP 1-ester with (6S)-5,6-dihydro-4-hydroxy-6-methyl-5-oxo-2H-pyran in the cytosol. MNXR142092_c, no gene assigned.
- pyridoxal 5'-phosphate + dTDP-3-amino-2,3,6-trideoxy-D-threo-hexopyranos-4-ulose <-> dTDP-2,6-dideoxy-D-glycero-hex-2-enos-4-ulose + pyridoxamine 5'-phosphate in the cytosol. MNXR142101_c, no gene assigned.
- (-)-medicarpin + H2O <-> 4'-methoxyisoflavan-2',4,7-triol in the cytosol. MNXR140750_c, no gene assigned.
- cyanurate + NH4(+) <-> H(+) + H2O + ammelide in the cytosol. MNXR139488_c, no gene assigned.
- NH4(+) + ammelide <-> H(+) + H2O + ammeline in the cytosol. MNXR139489_c, no gene assigned.
- NH4(+) + N-cyclopropylammelide <-> H(+) + H2O + n-cyclopropylammeline in the cytosol. MNXR139490_c, no gene assigned.
- NH4(+) + 2-hydroxy-5-chloromuconate <-> H2O + 2-amino-5-chloromuconate in the cytosol. MNXR140861_c, no gene assigned.
- NH4(+) + (E)-5-methyl-2-oxo-3-hex-3-enedioate <-> H2O + (2Z,4E)-2-amino-5-methyl-muconate in the cytosol. MNXR140862_c, no gene assigned.
- H(+) + S-(1,2-Dichlorovinyl)thiol + NH4(+) + pyruvate <-> H2O + S-(1,2-dichlorovinyl)-L-cysteine in the cytosol. MNXR141644_c, no gene assigned.
- NH4(+) + 5-amino-6-(5-phospho-D-ribosylamino)uracil <-> H2O + 2,5-Diamino-6-(5'-phosphoribosylamino)-4-pyrimidineone in the cytosol. MNXR141996_c, no gene assigned.
- 5-amino-6-(5-phospho-D-ribitylamino)uracil + NH4(+) <-> H2O + 2,5-diamino-6-ribitylamino-4(3H)-pyrimidinone 5'-phosphate in the cytosol. MNXR142381_c, no gene assigned.
- butanal + NH4(+) + H2O2 <-> H2O + O2 + butan-1-amine in the cytosol. MNXR144376_c, no gene assigned.
- barbiturate + 2 H2O <-> H(+) + urea + malonate in the cytosol. MNXR134303_c, no gene assigned.
- CO2 + 2-oxopent-4-enoate <-> H(+) + (3E)-2-oxohex-3-enedioate in the cytosol. MNXR139995_c, no gene assigned.
- (2Z,4E)-2-hydroxyhexa-2,4-dienedioate <-> (3Z)-2-oxohex-3-enedioate in the cytosol. MNXR144276_c, no gene assigned.
- 3,5,6-trichloro-2-pyridinol + FADH2 + O2 <-> 2 H(+) + 3,6-dichloropyridine-2,5-dione + H2O + FAD + chloride in the cytosol. MNXR140562_c, no gene assigned.
- validone + ATP <-> H(+) + ADP + validone 7-phosphate in the cytosol. MNXR114703_c, no gene assigned.
- (R)-lipoamide + 2-Methyl-1-hydroxypropyl-TPP <-> H(+) + thiamine diphosphate + S(8)-(2-methylpropanoyl)dihydrolipoamide in the cytosol. MNXR142260_c, no gene assigned.
- kaempferol + UDP-beta-L-rhamnose <-> H(+) + UDP + kaempferol-3-O-rhamnopyranoside in the cytosol. MNXR123449_c, no gene assigned.
- H(+) + UDP + kaempferol-3-O-rhamnopyranoside-7-O-rhamnopyranoside <-> UDP-beta-L-rhamnose + kaempferol-3-O-rhamnopyranoside in the cytosol. MNXR123450_c, no gene assigned.
- hesperitin-7-O-beta-D-glucoside + UDP-beta-L-rhamnose <-> H(+) + UDP + neohesperidin in the cytosol. MNXR122022_c, no gene assigned.
- H(+) + UDP + neohesperidin <-> hesperetin 7-O-beta-D-glucoside + UDP-beta-L-rhamnose in the cytosol. MNXR143641_c, no gene assigned.
- beta-D-Glucopyranoside, (3beta)-solanid-5-en-3-yl + UDP-beta-L-rhamnose <-> H(+) + beta(1)-Chaconine + UDP in the cytosol. MNXR122531_c, no gene assigned.
- beta(1)-Chaconine + UDP-beta-L-rhamnose <-> H(+) + UDP + alpha-Chaconine in the cytosol. MNXR122533_c, no gene assigned.
- isovitexin 7-O-glucoside + UDP-beta-L-rhamnose <-> H(+) + UDP + isovitexin-7-O-beta-D-glucopyrano-2''O-rhamnoside in the cytosol. MNXR122949_c, no gene assigned.
- quercetin 3-O-rhamnoside + UDP-beta-L-rhamnose <-> H(+) + UDP + quercetin-3-rhamnoside-7-rhamnoside in the cytosol. MNXR123814_c, no gene assigned.
- quercetin 3-O-beta-D-glucosyl-(1->2)-beta-D-glucoside + UDP-beta-L-rhamnose <-> H(+) + UDP + quercetin 3-O-rhamnosyl(1->2)glucoside-7-O-rhamnoside in the cytosol. MNXR140380_c, no gene assigned.
- cyanidin 3-O-rhamnosylglucoside + UDP <-> cyanidin 3-O-beta-D-glucoside + UDP-beta-L-rhamnose in the cytosol. MNXR140776_c, no gene assigned.
- H(+) + cyanidin 3-O-beta-D-glucoside + D-glucose <-> H2O + cyanidin 3,7-di-O-beta-D-glucoside in the cytosol. MNXR143924_c, no gene assigned.
- kaempferol + UDP-beta-L-rhamnose <-> H(+) + UDP + afzelin in the cytosol. MNXR143684_c, no gene assigned.
- triphosphate + Adenosyl cobinamide <-> ATP + Cobinamide in the cytosol. MNXR134792_c, no gene assigned.
- diphosphate + phosphate + Adenosyl cobinamide <-> H2O + ATP + Cobinamide in the cytosol. MNXR136175_c, no gene assigned.
- 1-O-sinapoyl-beta-D-glucose + cyanidin 3-O-[6-O-(4-O-beta-D-glucosyl-p-coumaroyl)-2-O-(beta-D-xylosyl)-beta-D-glucosyl]-5-O-(6-O-malonyl-beta-D-glucoside) <-> cyanidin 3-O-[6-O-(4-O-beta-D-glucosyl-p-coumaroyl)-2-O-(2-O-sinapoyl-beta-D-xylosyl)-beta-D-glucosyl]-5-O-(6-O-malonyl-beta-D-glucoside) + D-glucose in the cytosol. MNXR141333_c, no gene assigned.
- methanol + D-glucose <-> H2O + methyl alpha-D-glucopyranoside in the cytosol. MNXR142673_c, no gene assigned.
- H(+) + 2-butenyl-thiohydroximate-O-sulfate + D-glucose <-> H2O + gluconapin(1-) in the cytosol. MNXR143803_c, no gene assigned.
- H(+) + methanesulfonate + gluconapin(1-) <-> O2 + glucoraphanin(1-) in the cytosol. MNXR123851_c, no gene assigned.
- H(+) + 2-[4-(methylthio)butyl]-sulfinylhydroximate-O-sulfate + D-glucose <-> H2O + glucoraphanin(1-) in the cytosol. MNXR144006_c, no gene assigned.
- cyanidin 3-O-(6-O-beta-D-glucosyl-2-O-beta-D-xylosyl-beta-D-galactoside) + 1-O-(4-coumaroyl)-beta-D-glucose <-> H(+) + cyanidin O-O-[6-O-(6-O-4-hydroxycinnamoyl-beta-D-glucosyl)-2-O-beta-D-xylosyl-beta-D-galactoside] + D-glucose in the cytosol. MNXR143907_c, no gene assigned.
- H(+) + D-glucose + 4-nitrophenol <-> H2O + 4-nitrophenyl beta-D-glucoside in the cytosol. MNXR143929_c, no gene assigned.
- beta-D-glucose + 4-nitrophenyl beta-D-glucoside <-> H(+) + beta-cellobiose + 4-nitrophenol in the cytosol. MNXR144409_c, no gene assigned.
- H(+) + beta-D-glucose + 4-nitrophenol <-> H2O + 4-nitrophenyl beta-D-glucoside in the cytosol. MNXR144489_c, no gene assigned.
- 1-O-sinapoyl-beta-D-glucose + cyanidin 3-O-(6-O-beta-D-glucosyl-2-O-beta-D-xylosyl-beta-D-galactoside) <-> H(+) + cyanidin O-O-[6-O-(6-O-sinapoyl-beta-D-glucosyl)-2-O-beta-D-xylosyl-beta-D-galactoside] + D-glucose in the cytosol. MNXR143939_c, no gene assigned.
- 1-O-Feruloyl-beta-D-glucose + cyanidin 3-O-(6-O-beta-D-glucosyl-2-O-beta-D-xylosyl-beta-D-galactoside) <-> H(+) + cyanidin O-O-[6-O-(6-O-feruloyl-beta-D-glucosyl)-2-O-beta-D-xylosyl-beta-D-galactoside] + D-glucose in the cytosol. MNXR143940_c, no gene assigned.
- H(+) + 1-O-galloyl-beta-D-glucose + 1,2,6-tris-O-galloyl-beta-D-glucose <-> 1,2,3,6-tetrakis-O-galloyl-beta-D-glucose + D-glucose in the cytosol. MNXR144088_c, no gene assigned.
- QH2 + D-glucono-1,5-lactone <-> D-glucose + ubiquinone-2 in the cytosol. MNXR144598_c, no gene assigned.
- 2-amino-2-deoxy-D-gluconate 6-phosphate + Protein histidine <-> 2-amino-2-deoxy-D-gluconate + Protein N-pros-phosphohistidine in the cytosol. MNXR113749_c, no gene assigned.
- (2Z,4S,5R)-2-amino-4,5,6-trihydroxyhex-2-enoate + H2O <-> 2-amino-2-deoxy-D-gluconate in the cytosol. MNXR128970_c, no gene assigned.
- H2O + Protein N-pros-phosphohistidine <-> Protein histidine + phosphate in the cytosol. MNXR114556_c, no gene assigned.
- H2O + Protein N-tele-phosphohistidine <-> Protein histidine + phosphate in the cytosol. MNXR114557_c, no gene assigned.
- L-ascorbate + Protein N-pros-phosphohistidine <-> L-ascorbate 6-phosphate + Protein histidine in the cytosol. MNXR139552_c, no gene assigned.
- 3-dehydro-L-gulonate 6-phosphate <-> H2O + L-ascorbate 6-phosphate in the cytosol. MNXR138067_c, no gene assigned.
- Protein histidine + L-sorbose 1-phosphate <-> L-sorbopyranose + Protein N-pros-phosphohistidine in the cytosol. MNXR143524_c, no gene assigned.
- H(+) + ADP + L-sorbose 1-phosphate <-> ATP + L-sorbopyranose in the cytosol. MNXR144358_c, no gene assigned.
- Protein histidine + D-galactosamine 6-phosphate <-> 2-amino-2-deoxy-D-galactopyranose + Protein N-pros-phosphohistidine in the cytosol. MNXR143647_c, no gene assigned.
- H(+) + D-galactosamine 1-phosphate + ADP <-> ATP + 2-amino-2-deoxy-D-galactopyranose in the cytosol. MNXR144349_c, no gene assigned.
- H(+) + UDP + galactosyl-glucosyl-(heptosyl)3-Kdo2-lipid A-bisphosphate <-> UDP-alpha-D-galactose + glucosyl-(heptosyl)3-Kdo2-lipid A-bisphosphate in the cytosol. MNXR123202_c, no gene assigned.
- O(3)-(4-beta-D-galactosyl-beta-D-xylosyl)-L-serine residue + UDP-alpha-D-galactose <-> H(+) + O(3)-(beta-D-galactosyl-(1->3)-beta-D-galactosyl-(1->4)-beta-D-xylosyl)-L-serine residue + UDP in the cytosol. MNXR125655_c, no gene assigned.
- O(3)-(beta-D-galactosyl-(1->3)-beta-D-galactosyl-(1->4)-beta-D-xylosyl)-L-serine residue + UDP-alpha-D-glucuronate <-> H(+) + 3-O-(beta-D-glucuronosyl-(1->3)-beta-D-galactosyl-(1->3)-beta-D-galactosyl-(1->4)-beta-D-xylosyl)-L-serine residue + UDP in the cytosol. MNXR126188_c, no gene assigned.
- (2S,5R)-5-hydroxy-L-lysine residue + UDP-alpha-D-galactose <-> H(+) + (2S,5R)-5-O-(beta-D-galactosyl)-5-hydroxy-L-lysine residue + UDP in the cytosol. MNXR125695_c, no gene assigned.
- O(3)-(beta-D-xylosyl)-L-serine residue + UDP-alpha-D-galactose <-> H(+) + O(3)-(4-beta-D-galactosyl-beta-D-xylosyl)-L-serine residue + UDP in the cytosol. MNXR125821_c, no gene assigned.
- N-(2-hydroxy-hexanoyl)-sphing-4-enine + UDP-alpha-D-galactose <-> H(+) + N-(2-hydroxy-hexanoyl)-beta-D-galactosyl-sphing-4-enine + UDP in the cytosol. MNXR128027_c, no gene assigned.
- N-(2-hydroxy-hexanoyl)-sphinganine + UDP-alpha-D-galactose <-> H(+) + N-(2-hydroxyhexanoyl)-beta-D-galactosylsphinganine + UDP in the cytosol. MNXR128028_c, no gene assigned.
- N-(2-hydroxyacyl)-sphinganine + UDP-alpha-D-galactose <-> H(+) + N-(2-hydroxyacyl)-beta-D-galactosyl-sphinganine + UDP in the cytosol. MNXR128247_c, no gene assigned.
- H(+) + UDP + 1,2-di-(9Z,12Z-octadecadienoyl)-3-beta-D-galactosyl-sn-glycerol <-> 1,2-di-(9Z,12Z-octadecadienoyl)-sn-glycerol + UDP-alpha-D-galactose in the cytosol. MNXR128817_c, no gene assigned.
- H(+) + 1,2-di-(9Z,12Z-octadecadienoyl)-sn-glycero-3-phosphate + ADP <-> ATP + 1,2-di-(9Z,12Z-octadecadienoyl)-sn-glycerol in the cytosol. MNXR127557_c, no gene assigned.
- H2O + 1,2-di-(9Z,12Z-octadecadienoyl)-sn-glycero-3-phosphate <-> 1,2-di-(9Z,12Z-octadecadienoyl)-sn-glycerol + phosphate in the cytosol. MNXR127990_c, no gene assigned.
- H(+) + ADP + glucosyl-(heptosyl)3-Kdo2-lipid A-bisphosphate <-> ATP + glucosyl-(heptosyl)3-Kdo2-lipid A-phosphate in the cytosol. MNXR123201_c, no gene assigned.
- 2 H(+) + betaine + pyrroloquinoline quinol <-> H2O + betaine aldehyde + pyrroloquinoline quinone in the cytosol. MNXR136758_c, no gene assigned.
- H(+) + betaine aldehyde + pyrroloquinoline quinol <-> pyrroloquinoline quinone + choline in the cytosol. MNXR136761_c, no gene assigned.
- 2 H(+) + O2 + 2 pyrroloquinoline quinol <-> 2 H2O + 2 pyrroloquinoline quinone in the cytosol. MNXR136767_c, no gene assigned.
- H(+) + 1-decanoyl-sn-glycero-3-phosphate + choline <-> H2O + 1-decanoyl-sn-glycero-3-phosphocholine in the cytosol. MNXR127709_c, no gene assigned.
- H(+) + 1-hexanoyl-sn-glycero-3-phosphate + choline <-> H2O + 1-hexanoyl-sn-glycero-3-phosphocholine in the cytosol. MNXR127765_c, no gene assigned.
- H(+) + 1,2-didecanoyl-sn-glycero-3-phosphate + choline <-> H2O + 1,2-didecanoyl-sn-glycero-3-phosphocholine in the cytosol. MNXR127767_c, no gene assigned.
- H(+) + 1,2-dioctanoyl-sn-glycero-3-phosphate + choline <-> H2O + 1,2-dioctanoyl-sn-glycero-3-phosphocholine in the cytosol. MNXR127768_c, no gene assigned.
- 1-Oleoylglycerophosphocholine + H2O <-> H(+) + 1-(9Z-octadecenoyl)-sn-glycero-3-phosphate + choline in the cytosol. MNXR131911_c, no gene assigned.
- H2O2 + 2-dehydro-D-glucono-1,5-lactone <-> D-glucono-1,5-lactone + O2 in the cytosol. MNXR141434_c, no gene assigned.
- cis-vaccenoyl-[acyl-carrier protein] + H2O <-> H(+) + trans-vaccenic acid + holo-[acyl-carrier protein] in the cytosol. MNXR144119_c, no gene assigned.
- H(+) + octadecanoate + sn-glycero-3-phosphoethanolamine <-> H2O + 1-octadecanoyl-sn-glycero-3-phosphoethanolamine in the cytosol. MNXR143196_c, no gene assigned.
- H(+) + FAD + 3alpha,7alpha,12alpha-trihydroxy-5beta-cholestan-26-oyl-CoA(4-) <-> (24E)-3alpha,7alpha,12alpha-trihydroxy-5beta-cholest-24-en-26-oyl-CoA + FADH2 in the cytosol. MNXR108988_c, no gene assigned.
- (25S)-3alpha,7alpha,12alpha-trihydroxy-5beta-cholestan-26-oyl-CoA + O2 <-> H2O2 + (24E)-3alpha,7alpha,12alpha-trihydroxy-5beta-cholest-24-en-26-oyl-CoA in the cytosol. MNXR124225_c, no gene assigned.
- (25S)-3alpha,7alpha-Dihydroxy-5beta-cholestanoyl-CoA <-> (25R)-3alpha,7alpha-dihydroxy-5beta-cholestan-26-oyl-CoA(4-) in the cytosol. MNXR112243_c, no gene assigned.
- diphosphate + AMP + (25R)-3alpha,7alpha-dihydroxy-5beta-cholestan-26-oyl-CoA(4-) <-> CoA + (25R)-3alpha,7alpha-dihydroxy-5beta-cholestan-26-oate + ATP in the cytosol. MNXR115640_c, no gene assigned.
- H2O2 + (24E)-3alpha,7alpha-dihydroxy-5beta-cholest-24-en-26-oyl-CoA <-> O2 + (25S)-3alpha,7alpha-Dihydroxy-5beta-cholestanoyl-CoA in the cytosol. MNXR124227_c, no gene assigned.
- 2 CO2 + 2 2,5-dihydroxypyridine <-> 2 H(+) + O2 + 2 6-hydroxynicotinate in the cytosol. MNXR134187_c, no gene assigned.
- (1R,6R)-6-hydroxy-2-succinyl-cyclohexa-2,4-diene-1-carboxylate + pyruvate <-> succinate semialdehyde + isochorismate in the cytosol. MNXR136372_c, no gene assigned.
- succinate semialdehyde + pyruvate <-> 2,4-dihydroxyhept-2-enedioate in the cytosol. MNXR138233_c, no gene assigned.
- 2-Hydroxyhepta-2-4-dienedioate + H2O <-> 2,4-dihydroxyhept-2-enedioate in the cytosol. MNXR137939_c, no gene assigned.
- 2-hydroxyhepta-2,4-dienedioic acid + H2O <-> 2,4-dihydroxyhept-2-enedioate in the cytosol. MNXR139481_c, no gene assigned.
- H2O + cis-2-oxohept-3-enedioic acid <-> 2,4-dihydroxyhept-2-enedioate in the cytosol. MNXR143260_c, no gene assigned.
- acetohydroxybutyrate + CO2 <-> 2 H(+) + 2-oxobutanoate + pyruvate in the cytosol. MNXR137277_c, no gene assigned.
- 2 CO2 + 2 propanoyl phosphate + 2 H2O <-> 2 H(+) + 2 2-oxobutanoate + O2 + 2 phosphate in the cytosol. MNXR134245_c, no gene assigned.
- CO2 + pyruvate <-> H(+) + enol-oxaloacetate in the cytosol. MNXR138961_c, no gene assigned.
- pyruvate + glyceraldehyde <-> 2-dehydro-3-deoxy-D-gluconate in the cytosol. MNXR141753_c, no gene assigned.
- CO2 + QH2 + acetate <-> H2O + pyruvate + ubiquinone-2 in the cytosol. MNXR144766_c, no gene assigned.
- QH2 + pyruvate <-> (S)-lactate + ubiquinone-2 in the cytosol. MNXR144773_c, no gene assigned.
- a [SoxY protein]-thiocysteine-S-sulfate + H2O <-> H(+) + a [SoxY protein]-S-thiocysteine + sulfate in the cytosol. MNXR117252_c, no gene assigned.
- a [SoxY protein]-L-cysteine-S-sulfate + H2O <-> H(+) + a [SoxY protein]-L-cysteine + sulfate in the cytosol. MNXR117254_c, no gene assigned.
- H(+) + neocarrabiose + sulfate <-> H2O + neocarrabiose sulfate in the cytosol. MNXR117557_c, no gene assigned.
- an (R)-secondary-alkyl sulfate ester + H2O <-> H(+) + an (S)-secondary alcohol + sulfate in the cytosol. MNXR118624_c, no gene assigned.
- H(+) + dodecan-1-ol + sulfate <-> H2O + dodecyl sulfate in the cytosol. MNXR119595_c, no gene assigned.
- 4-deoxy-2-O-sulfo-beta-L-erythro-hex-4-enopyranuronosyl-(1,4)-D-N-sulfoglucosamine 6-O-sulfate + H2O <-> H(+) + 4-deoxy-beta-L-erythro-hex-4-enopyranuronosyl-(1,4)-D-N-sulfoglucosamine 6-O-sulfate + sulfate in the cytosol. MNXR120121_c, no gene assigned.
- 4-deoxy-L-threo-hex-4-enopyranuronate + N2,6-Disulfo-D-glucosamine <-> 4-deoxy-beta-L-erythro-hex-4-enopyranuronosyl-(1,4)-D-N-sulfoglucosamine 6-O-sulfate + H2O in the cytosol. MNXR120122_c, no gene assigned.
- 2-[4-(methylthio)butyl]-thiohydroximate-O-sulfate <-> H(+) + 5-(methylsulfanyl)pentanenitrile + sulfate + sulfur in the cytosol. MNXR121513_c, no gene assigned.
- 2-(2-phenylethyl)-thiohydroximate-O-sulfate <-> H(+) + phenylpropanonitrile + sulfate + sulfur in the cytosol. MNXR121518_c, no gene assigned.
- H(+) + beta-D-GalNAc-(1->4)-beta-D-IdoA2S-(1->3)-beta-D-GalNAc4S-(1->4)-beta-D-GlcA-(1->3)-beta-D-Gal-(1->3)-beta-D-Gal-(1->4)-beta-D-Xyl-yl group + sulfate <-> H2O + beta-D-GalNAc4S-(1->4)-beta-D-IdoA2S-(1->3)-beta-D-GalNAc4S-(1->4)-beta-D-GlcA-(1->3)-beta-D-Gal-(1->3)-beta-D-Gal-(1->4)-beta-D-Xyl-yl group in the cytosol. MNXR124679_c, no gene assigned.
- beta-D-GlcpNAc6S-(1->3)-beta-D-Galp-(1->4)-beta-D-GlcpNAc6S-(1->3)-D-Galp + H2O <-> H(+) + beta-D-GlcpNAc-(1->3)-beta-D-Galp-(1->4)-beta-D-GlcpNAc6S-(1->3)-D-Galp + sulfate in the cytosol. MNXR124685_c, no gene assigned.
- beta-D-IdoA2S-(1->4)-alpha-D-GlcNS3S-(1->4)-beta-D-GlcA-(1->3)-beta-D-Gal-(1->3)-beta-D-Gal-(1->4)-beta-D-Xyl-yl group + H2O <-> H(+) + beta-D-IdoA-(1->4)-alpha-D-GlcNS3S-(1->4)-beta-D-GlcA-(1->3)-beta-D-Gal-(1->3)-beta-D-Gal-(1->4)-beta-D-Xyl-yl group + sulfate in the cytosol. MNXR124692_c, no gene assigned.
- aldehydo-L-iduronate + alpha-D-GlcNS3S-(1->4)-beta-D-GlcA-(1->3)-beta-D-Gal-(1->3)-beta-D-Gal-(1->4)-beta-D-Xyl-yl group <-> beta-D-IdoA-(1->4)-alpha-D-GlcNS3S-(1->4)-beta-D-GlcA-(1->3)-beta-D-Gal-(1->3)-beta-D-Gal-(1->4)-beta-D-Xyl-yl group + H2O in the cytosol. MNXR124824_c, no gene assigned.
- alpha-D-GlcNS6S-(1->4)-beta-D-IdoA2S-(1->4)-alpha-D-GlcNS3S-(1->4)-beta-D-GlcA-(1->3)-beta-D-Gal-(1->3)-beta-D-Gal-(1->4)-beta-D-Xyl-yl group + 2 H2O <-> H(+) + alpha-D-GlcN-(1->4)-beta-D-IdoA2S-(1->4)-alpha-D-GlcNS3S-(1->4)-beta-D-GlcA-(1->3)-beta-D-Gal-(1->3)-beta-D-Gal-(1->4)-beta-D-Xyl-yl group + 2 sulfate in the cytosol. MNXR124693_c, no gene assigned.
- beta-D-GalNAc-(1->4)-beta-D-IdoA2S-(1->3)-beta-D-GalNAc4S-(1->4)-beta-D-GlcA-(1->3)-beta-D-Gal-(1->3)-beta-D-Gal-(1->4)-beta-D-Xyl-yl group + H2O <-> H(+) + beta-D-GalNAc-(1->4)-beta-D-IdoA-(1->3)-beta-D-GalNAc4S-(1->4)-beta-D-GlcA-(1->3)-beta-D-Gal-(1->3)-beta-D-Gal-(1->4)-beta-D-Xyl-yl group + sulfate in the cytosol. MNXR124707_c, no gene assigned.
- alpha-D-GlcNS3S-(1->4)-beta-D-GlcA-(1->3)-beta-D-Gal-(1->3)-beta-D-Gal-(1->4)-beta-D-Xyl-yl group + 2 H2O <-> H(+) + alpha-D-GlcN-(1->4)-beta-D-GlcA-(1->3)-beta-D-Gal-(1->3)-beta-D-Gal-(1->4)-beta-D-Xyl-yl group + 2 sulfate in the cytosol. MNXR124825_c, no gene assigned.
- sinigrin + H2O <-> H(+) + beta-D-glucose + allyl isothiocyanate + sulfate in the cytosol. MNXR131604_c, no gene assigned.
- 2 beta-D-glucose <-> H2O + sophorose in the cytosol. MNXR130797_c, no gene assigned.
- 2 beta-D-glucose <-> gentiobiose + H2O in the cytosol. MNXR130821_c, no gene assigned.
- 2 beta-D-glucose <-> H2O + laminarabiose in the cytosol. MNXR130822_c, no gene assigned.
- Laminarin (n=30 repeat units, beta -1,3 glc) + 14 H2O <-> 15 laminarabiose in the cytosol. MNXR101100_c, no gene assigned.
- beta-D-glucose + laminarabiose <-> H2O + laminaritriose in the cytosol. MNXR130823_c, no gene assigned.
- beta-D-glucose + ATP <-> H(+) + D-glucopyranose 6-phosphate + ADP in the cytosol. MNXR137269_c, no gene assigned.
- tetrathionate <-> trithionate + sulfur in the cytosol. MNXR122286_c, no gene assigned.
- D-arabino-hex-3-ulose 6-phosphate <-> keto-D-fructose 6-phosphate in the cytosol. MNXR132740_c, no gene assigned.
- D-fructose + phosphate <-> H2O + keto-D-fructose 6-phosphate in the cytosol. MNXR134141_c, no gene assigned.
- H2O + keto-D-fructose 1,6-bisphosphate <-> keto-D-fructose 6-phosphate + phosphate in the cytosol. MNXR144209_c, no gene assigned.
- H2O + nigerose <-> 2 alpha-D-glucose in the cytosol. MNXR130798_c, no gene assigned.
- trans-delta2-hexaenoyl-CoA + H2O2 <-> 4 H(+) + O2 + hexanoyl-CoA in the cytosol. MNXR137329_c, no gene assigned.
- 4 H(+) + dodecanoyl-CoA + O2 <-> H2O2 + trans-delta2-dodecaenoyl-CoA in the cytosol. MNXR137326_c, no gene assigned.
- diphosphate + AMP + C24-CoA <-> 3 H(+) + C24-acid + CoA + ATP in the cytosol. MNXR137230_c, no gene assigned.
- H(+) + N-acetyl-beta-muramate 6-phosphate + ADP <-> H2O + 1,6-anhydro-N-acetyl-beta-muramate + ATP in the cytosol. MNXR113055_c, no gene assigned.
- H(+) + ADP + N-acetyl-D-muramate 6-phosphate <-> H2O + 1,6-anhydro-N-acetyl-beta-muramate + ATP in the cytosol. MNXR126222_c, no gene assigned.
- N-acetyl-D-glucosamine + alpha-D-galactose 1-phosphate <-> beta-D-galactopyranosyl-(1->3)-N-acetyl-D-glucosamine + phosphate in the cytosol. MNXR109484_c, no gene assigned.
- GDP-beta-L-colitose + beta-D-galactopyranosyl-(1->3)-N-acetyl-D-glucosamine <-> H(+) + alpha-L-colitosyl-(1->2)-beta-D-galactosyl-(1->3)-N-acetyl-D-glucosamine + GDP in the cytosol. MNXR120969_c, no gene assigned.
- H(+) + GDP + alpha-D-galactose 1-phosphate <-> GDP-D-galactose + phosphate in the cytosol. MNXR141529_c, no gene assigned.
- CO2 + succinate + Gibberellin A37 open lactone <-> 2-oxoglutarate + O2 + gibberellin A15 (diacid form) in the cytosol. MNXR144037_c, no gene assigned.
- H(+) + pinocembrin chalcone <-> pinocembrin in the cytosol. MNXR111573_c, no gene assigned.
- H2O2 + L-methionine <-> H2O + L-methionine (R)-S-oxide in the cytosol. MNXR138590_c, no gene assigned.
- thioredoxin disulfide + H2O + L-methionine <-> H(+) + L-methionine (R)-S-oxide + thioredoxin in the cytosol. MNXR138594_c, no gene assigned.
- thioredoxin disulfide + H2O + 2-phenylpropan-2-ol <-> H(+) + cumene hydroperoxide + thioredoxin in the cytosol. MNXR130313_c, no gene assigned.
- thioredoxin disulfide + H2O + L-methionine <-> H(+) + L-methionine (S)-S-oxide + thioredoxin in the cytosol. MNXR139547_c, no gene assigned.
- MNXM146538 + H2O + O2 <-> H2O2 + Citalopram aldehyde + dimethylamine in the cytosol. MNXR96727_c, no gene assigned.
- H(+) + Citalopram propionic acid + H2O2 <-> H2O + Citalopram aldehyde + O2 in the cytosol. MNXR96724_c, no gene assigned.
- H2O2 + Citalopram aldehyde + dimethylamine <-> H2O + 1-[3-(dimethylamino)propyl]-1-(4-fluorophenyl)-1,3-dihydro-2-benzofuran-5-carbonitrile + O2 in the cytosol. MNXR111897_c, no gene assigned.
- QH2 + oxaloacetate <-> ubiquinone-2 + (S)-malate in the cytosol. MNXR144765_c, no gene assigned.
- H2 + all-trans-3,4-didehydrolycopene <-> lycopene in the cytosol. MNXR135578_c, no gene assigned.
- H2 + Hydroxyspirilloxanthin <-> Rhodovibrin in the cytosol. MNXR135580_c, no gene assigned.
- H2O + Anhydrorhodovibrin <-> Rhodovibrin in the cytosol. MNXR111143_c, no gene assigned.
- gamma-carotene + H2 <-> 1',2'-Dihydro-gamma-carotene in the cytosol. MNXR135589_c, no gene assigned.
- O,S-Dimethyl phosphorothioate + acetamide <-> H2O + acephate in the cytosol. MNXR141425_c, no gene assigned.
- carbamoyl phosphate + (S)-2,3-diaminopropanoate <-> L-Albizziine + phosphate in the cytosol. MNXR143974_c, no gene assigned.
- L-proline + L-serine <-> Ser-Pro + H2O in the cytosol. MNXR131515_c, no gene assigned.
- D-galactosyl-(1->3)-N-acetyl-beta-D-galactosamine + L-serine <-> H2O + D-galactosyl-3-(N-acetyl-beta-D-galactosaminyl)-L-serine in the cytosol. MNXR134452_c, no gene assigned.
- H2O + L-mimosine <-> L-serine + 3-hydroxypyridin-4(1H)-one in the cytosol. MNXR139272_c, no gene assigned.
- L-Lathyrine + CO2 + H2O <-> L-serine + 2-amino-4-carboxypyrimidine in the cytosol. MNXR140788_c, no gene assigned.
- CoA + CO2 + 3-dehydrosphingosine <-> H(+) + L-serine + (2E)-hexadecenoyl-CoA in the cytosol. MNXR142055_c, no gene assigned.
- (2E)-hexadecenoyl-CoA <-> Hexadecenoyl-CoA (n-C16:1CoA) in the cytosol. MNXR96941_c, no gene assigned.
- H(+) + CoA + Hexadecenoate (n-C16:1) <-> H2O + Hexadecenoyl-CoA (n-C16:1CoA) in the cytosol. MNXR99132_c, no gene assigned.
- diphosphate + AMP + Hexadecenoyl-CoA (n-C16:1CoA) <-> CoA + ATP + Hexadecenoate (n-C16:1) in the cytosol. MNXR99156_c, no gene assigned.
- Hexadecanoyl-phosphate (n-C16:1) + H2O <-> 2 H(+) + phosphate + Hexadecenoate (n-C16:1) in the cytosol. MNXR95880_c, no gene assigned.
- H(+) + glycerophosphoglycerol + Hexadecenoate (n-C16:1) <-> H2O + 2-Acyl-sn-glycero-3-phosphoglycerol (n-C16:1) in the cytosol. MNXR101194_c, no gene assigned.
- diphosphate + AMP + (2E)-hexadecenoyl-CoA <-> CoA + ATP + Hexadecenoate (n-C16:1) in the cytosol. MNXR105452_c, no gene assigned.
- 3-hydroxyhexadecanoylcoa <-> H2O + (2E)-hexadecenoyl-CoA in the cytosol. MNXR105372_c, no gene assigned.
- (3R)-hydroxyhexadecanoyl-CoA <-> H2O + (2E)-hexadecenoyl-CoA in the cytosol. MNXR127354_c, no gene assigned.
- H(+) + acetate + L-mimosine <-> O-acetyl-L-serine + 3-hydroxypyridin-4(1H)-one in the cytosol. MNXR143525_c, no gene assigned.
- H2O + 6,3-dihydroxy-2-pyridinone <-> 2-oxoglutaramate in the cytosol. MNXR140296_c, no gene assigned.
- 2-hydroxy-hexacosanoyl-CoA + 4-hydroxysphinganine <-> H(+) + CoA + N-(2-hydroxyhexacosanoyl)phytosphingosine in the cytosol. MNXR126646_c, no gene assigned.
- tetracosanoyl-CoA + 4-hydroxysphinganine <-> H(+) + CoA + N-tetracosanoylphytosphingosine in the cytosol. MNXR126660_c, no gene assigned.
- H2O + N-(hexacosanoyl)-4-hydroxysphinganine <-> hexacosanoate + 4-hydroxysphinganine in the cytosol. MNXR126694_c, no gene assigned.
- hexacosanoyl-CoA + H2O <-> H(+) + CoA + hexacosanoate in the cytosol. MNXR127636_c, no gene assigned.
- diphosphate + hexacosanoyl-CoA + AMP <-> CoA + ATP + hexacosanoate in the cytosol. MNXR128076_c, no gene assigned.
- N-(11Z-eicosenoyl)-4-hydroxysphinganine + H2O <-> (11Z)-eicosenoate + 4-hydroxysphinganine in the cytosol. MNXR128318_c, no gene assigned.
- (5Z,8Z,11Z,14Z)-eicosatetraenoate + 4-hydroxysphinganine <-> N-(5Z,8Z,11Z,14Z-eicosatetraenoyl)-4-hydroxysphinganine + H2O in the cytosol. MNXR128322_c, no gene assigned.
- diphosphate + AMP + 4-hydroxyphenylacetyl-CoA <-> CoA + ATP + 4-hydroxyphenylacetate in the cytosol. MNXR139132_c, no gene assigned.
- Histidyl-prolinamide + 5-oxo-L-proline <-> H2O + protirelin in the cytosol. MNXR143335_c, no gene assigned.
- 5-L-glutamyl amino acid <-> an L-amino acid + 5-oxo-L-proline in the cytosol. MNXR144222_c, no gene assigned.
- H(+) + acetate + 2-oxopent-4-enoate <-> H2O + 2-Hydroxy-6-keto-2,4-heptadienoate in the cytosol. MNXR138521_c, no gene assigned.
- H(+) + L-ascorbate + phosphate <-> H2O + 2-phospho-L-ascorbate in the cytosol. MNXR139927_c, no gene assigned.
- diphosphate + L-ascorbate <-> 2-phospho-L-ascorbate + phosphate in the cytosol. MNXR140023_c, no gene assigned.
- L-ascorbate + ATP <-> 2-phospho-L-ascorbate + ADP in the cytosol. MNXR140025_c, no gene assigned.
- 1-acyl-2-(5Z,8Z,11Z,14Z)-eicosatetraenoyl-sn-glycero-3-phosphoethanolamine + H2O <-> H(+) + (5Z,8Z,11Z,14Z)-eicosatetraenoate + a 1-acyl-sn-glycero-3-phosphoethanolamine in the cytosol. MNXR127614_c, no gene assigned.
- H(+) + (5Z,8Z,11Z,14Z)-eicosatetraenoate + 1-(1Z-hexadecenyl)-sn-glycero-3-phosphocholine <-> H2O + 1-O-(1Z)-hexadecenyl-2 (5Z,8Z,11Z,14Z)-eicosatetraenoyl-sn-glycero-3-phosphocholine in the cytosol. MNXR127597_c, no gene assigned.
- H(+) + (5Z,8Z,11Z,14Z)-eicosatetraenoate + 1-octadecanoyl-sn-glycero-3-phospho-(1D-myo-inositol) <-> H2O + 1-octadecanoyl-2-(5Z,8Z,11Z,14Z-eicosatetraenoyl)-sn-glycero-3-phospho-(1D-myo-inositol) in the cytosol. MNXR127726_c, no gene assigned.
- H(+) + ADP + 1-octadecanoyl-2-(5Z,8Z,11Z,14Z)-eicosatetraenoyl-sn-glycero-3-phospho-1D-myo-inositol 5-phosphate <-> ATP + 1-octadecanoyl-2-(5Z,8Z,11Z,14Z-eicosatetraenoyl)-sn-glycero-3-phospho-(1D-myo-inositol) in the cytosol. MNXR127562_c, no gene assigned.
- 9R-hydroperoxy(5Z,7E,11Z,14Z)-eicosatetraenoate <-> (5Z,8Z,11Z,14Z)-eicosatetraenoate + O2 in the cytosol. MNXR127731_c, no gene assigned.
- 1-(5Z,8Z,11Z,14Z-eicosatetraenoyl)-2-O-hexadecyl-sn-glycero-3-phosphocholine + H2O <-> H(+) + (5Z,8Z,11Z,14Z)-eicosatetraenoate + 2-O-hexadecyl-sn-glycero-3-phosphocholine in the cytosol. MNXR127736_c, no gene assigned.
- (5Z,8Z,11Z,14Z)-eicosatetraenoate + O2 <-> (15R)-hydroperoxy-(5Z,8Z,11Z,13E)-eicosatetraenoate in the cytosol. MNXR127903_c, no gene assigned.
- (15R)-hydroperoxy-(5Z,8Z,11Z,13E)-eicosatetraenoate <-> H2O + 15-oxo-(5Z,8Z,11Z,13E)-eicosatetraenoate in the cytosol. MNXR119023_c, no gene assigned.
- H(+) + (5Z,8Z,11Z,14Z)-eicosatetraenoate + 1-heptadecanoyl-sn-glycero-3-phosphoserine <-> H2O + 1-heptadecanoyl-2-(5Z,8Z,11Z,14Z-eicosatetraenoyl)-sn-glycero-3-phosphoserine in the cytosol. MNXR128199_c, no gene assigned.
- H(+) + (5Z,8Z,11Z,14Z)-eicosatetraenoate + 1-heptadecanoyl-sn-glycero-3-phosphocholine <-> H2O + 1-heptadecanoyl-2-(5Z,8Z,11Z,14Z-eicosatetraenoyl)-sn-glycero-3-phosphocholine in the cytosol. MNXR128204_c, no gene assigned.
- H(+) + (5Z,8Z,11Z,14Z)-eicosatetraenoate + 1-heptadecanoyl-sn-glycero-3-phosphoethanolamine <-> H2O + 1-heptadecanoyl-2-(5Z,8Z,11Z,14Z-eicosatetraenoyl)-sn-glycero-3-phosphoethanolamine in the cytosol. MNXR128209_c, no gene assigned.
- (5Z,8Z,11Z,14Z)-eicosatetraenoate + O2 <-> 5-hydroperoxy-(6E,8Z,11Z,14Z)-eicosatetraenoate in the cytosol. MNXR128879_c, no gene assigned.
- (5Z,8Z,11Z,14Z)-eicosatetraenoate + 2 O2 <-> (8S,15S)-dihydroperoxy-(5Z,9E,11Z,13E)-eicosatetraenoate in the cytosol. MNXR129166_c, no gene assigned.
- (15S)-hydroperoxy-(5Z,8Z,11Z,13E)-eicosatetraenoate + O2 <-> (8S,15S)-dihydroperoxy-(5Z,9E,11Z,13E)-eicosatetraenoate in the cytosol. MNXR129175_c, no gene assigned.
- (5Z,8Z,11Z,14Z)-eicosatetraenoate + 2 O2 <-> (14R,15S)-dihydroperoxy-(5Z,8Z,10E,12E)-eicosatetraenoate in the cytosol. MNXR129167_c, no gene assigned.
- H(+) + sn-glycero-3-phosphoethanolamine + octadecenoate <-> H2O + a 1-acyl-sn-glycero-3-phosphoethanolamine in the cytosol. MNXR135853_c, no gene assigned.
- diphosphate + phosphate + MNXM90703 <-> H2O + ATP + Cbl in the cytosol. MNXR136176_c, no gene assigned.
- (R)-1-aminopropan-2-ol + ATP + adenosylcob(III)yrate <-> H(+) + adenosylcob(III)inamide + ADP + phosphate in the cytosol. MNXR125691_c, no gene assigned.
- H(+) + GDP + adenosylcob(III)inamide phosphate <-> GTP + adenosylcob(III)inamide in the cytosol. MNXR125845_c, no gene assigned.
- H(+) + ADP + adenosylcob(III)inamide phosphate <-> ATP + adenosylcob(III)inamide in the cytosol. MNXR125846_c, no gene assigned.
- (R)-1-aminopropan-2-ol + adenosylcob(III)yrate <-> H2O + adenosylcob(III)inamide in the cytosol. MNXR126165_c, no gene assigned.
- 4 H(+) + O2 + decanoyl-CoA <-> H2O2 + trans-delta2-decaenoyl-CoA in the cytosol. MNXR137327_c, no gene assigned.
- 2 H(+) + 3alpha,7alpha,12alpha-trihydroxy-5beta-cholestan-26-oyl-4'-phosphopantetheine + adenosine 3',5'-bisphosphate <-> H2O + 3alpha,7alpha,12alpha-trihydroxy-5beta-cholestan-26-oyl-CoA(4-) in the cytosol. MNXR129022_c, no gene assigned.
- diphosphate + AMP + 3alpha,7alpha,12alpha-trihydroxy-5beta-cholestan-26-oyl-CoA(4-) <-> CoA + ATP + 3alpha,7alpha,12alpha-trihydroxy-5beta-cholestan-26-oic acid in the cytosol. MNXR108978_c, no gene assigned.
- diphosphate + AMP + (25R)-3alpha,7alpha,12alpha-trihydroxy-5beta-cholestan-26-oyl-CoA <-> CoA + ATP + 3alpha,7alpha,12alpha-trihydroxy-5beta-cholestan-26-oic acid in the cytosol. MNXR112239_c, no gene assigned.
- 3-nitrophenol + 3'-phosphoadenylyl sulfate <-> H(+) + m-Nitrophenyl sulfate + adenosine 3',5'-bisphosphate in the cytosol. MNXR133718_c, no gene assigned.
- Dermatan + 3'-phosphoadenylyl sulfate <-> adenosine 3',5'-bisphosphate + dermatan 6'-sulfate in the cytosol. MNXR135542_c, no gene assigned.
- H(+) + quercetin 3, 3', 4', 7-tetrasulfate + adenosine 3',5'-bisphosphate <-> 3'-phosphoadenylyl sulfate + quercetin 3,4',7-trissulfate in the cytosol. MNXR143784_c, no gene assigned.
- 2 H(+) + GDP + 3'-phosphoadenylyl sulfate + ADP + phosphate <-> H2O + adenosine 5'-phosphosulfate + ATP + GTP in the cytosol. MNXR144263_c, no gene assigned.
- H(+) + adenosine 3',5'-bisphosphate + sulfuric acid [4-(2-aminoethyl)phenyl] ester <-> 3'-phosphoadenylyl sulfate + tyramine in the cytosol. MNXR144471_c, no gene assigned.
- QH2 + dihydroxyacetone phosphate <-> sn-glycerol 3-phosphate + ubiquinone-2 in the cytosol. MNXR144907_c, no gene assigned.
- (2Z,4Z)-2-hydroxy-6-oxonona-2,4-dienoic acid + H2O <-> H(+) + 2-oxopent-4-enoate + butanoate in the cytosol. MNXR140306_c, no gene assigned.
- (S)-4-hydroxy-2-oxopentanoate <-> H2O + 2-oxopent-4-enoate in the cytosol. MNXR139926_c, no gene assigned.
- 2-oxopent-4-enoate <-> (3Z)-2-oxopent-3-enoate in the cytosol. MNXR140322_c, no gene assigned.
- 5-hydroxy-2-oxopentanoate <-> H2O + 2-oxopent-4-enoate in the cytosol. MNXR140882_c, no gene assigned.
- H2O + 2-hydroxy-6-(2-hydroxyphenyl)-6-oxo-cis,cis-hexa-2,4-dienoate <-> 2-oxopent-4-enoate + salicylate in the cytosol. MNXR141355_c, no gene assigned.
- diphosphate + AMP + 3-hydroxytetradecanoyl-CoA <-> CoA + ATP + 3-hydroxytetradecanoate in the cytosol. MNXR128152_c, no gene assigned.
- H(+) + 2,5-dichloro-4-oxohex-2-enedioate(2-) <-> H2O + 2,5-Dichloro-carboxymethylenebut-2-en-4-olide in the cytosol. MNXR110580_c, no gene assigned.
- H(+) + 5-chloro-2-methyl-maleylacetate <-> H2O + 5-chloro-2-methyl-dienelactone in the cytosol. MNXR116324_c, no gene assigned.
- H(+) + 2-chloro-3-methyl-maleylacetate <-> H2O + 2-chloro-3-methyl-dienelactone in the cytosol. MNXR116326_c, no gene assigned.
- H(+) + maleylacetate + fluoride <-> H2O + 5-Fluoromuconolactone in the cytosol. MNXR111699_c, no gene assigned.
- 5-Fluoromuconolactone <-> 2-Fluoro-cis,cis-muconate in the cytosol. MNXR111698_c, no gene assigned.
- 2 H(+) + 2-Fluoro-cis,cis-muconate <-> O2 + 3-fluorocatechol in the cytosol. MNXR111693_c, no gene assigned.
- (+)-5-fluoromuconolactone <-> 2-Fluoro-cis,cis-muconate in the cytosol. MNXR116337_c, no gene assigned.
- 2 H(+) + maleylacetate + fluoride <-> H2O + 4-Fluoromuconolactone in the cytosol. MNXR111700_c, no gene assigned.